glycolysis II (from fructose 6-phosphate) in an organism or community that the file does not name
Subsystem of Rectum.out.p_ctg.gfa.seq.fa.len.circular.fa.192 (ParkinsonLab/ChickenGIT_modeling), a genome-scale metabolic model of an organism or community that the file does not name. It holds 17 reactions and 6 genes.

1. 2-phospho-D-glycerate hydro-lyase (phosphoenolpyruvate-forming), EC 4.2.1.11
   2-Phospho-D-glycerate <-> H2O + Phosphoenolpyruvate  (cytosol)
   Genes: Rectum_out_p_ctg_gfa_seq_fa_len_circular_1266728_1265493
   KEGG R00658; MetaNetX MNXR97932

2. ATP:pyruvate 2-O-phosphotransferase, EC 2.7.1.40
   H+ + ADP + Phosphoenolpyruvate -> ATP + Pyruvate  (cytosol)
   Genes: Rectum_out_p_ctg_gfa_seq_fa_len_circular_661240_659828
   KEGG R00200; MetaNetX MNXR103371

3. GTP:pyruvate 2-O-phosphotransferase, EC 2.7.1.40
   H+ + Phosphoenolpyruvate + GDP -> Pyruvate + GTP  (cytosol)
   Genes: Rectum_out_p_ctg_gfa_seq_fa_len_circular_661240_659828
   KEGG R00430; MetaNetX MNXR100460

4. CTP:pyruvate 2-O-phosphotransferase, EC 2.7.1.40
   H+ + Phosphoenolpyruvate + CDP -> Pyruvate + CTP  (cytosol)
   Genes: Rectum_out_p_ctg_gfa_seq_fa_len_circular_661240_659828
   KEGG R00572; MetaNetX MNXR103373

5. UTP:pyruvate 2-O-phosphotransferase, EC 2.7.1.40
   H+ + UDP + Phosphoenolpyruvate -> Pyruvate + UTP  (cytosol)
   Genes: Rectum_out_p_ctg_gfa_seq_fa_len_circular_661240_659828
   KEGG R00659; MetaNetX MNXR103372

6. ITP:pyruvate 2-O-phosphotransferase, EC 2.7.1.40
   H+ + Phosphoenolpyruvate + IDP -> Pyruvate + ITP  (cytosol)
   Genes: Rectum_out_p_ctg_gfa_seq_fa_len_circular_661240_659828
   KEGG R00724; MetaNetX MNXR103374

7. dATP:pyruvate 2-O-phosphotransferase, EC 2.7.1.40
   H+ + Phosphoenolpyruvate + dADP -> Pyruvate + dATP  (cytosol)
   Genes: Rectum_out_p_ctg_gfa_seq_fa_len_circular_661240_659828
   KEGG R01138; MetaNetX MNXR97145

8. dGTP:pyruvate 2-O-phosphotransferase, EC 2.7.1.40
   H+ + Phosphoenolpyruvate + dGDP -> Pyruvate + dGTP  (cytosol)
   Genes: Rectum_out_p_ctg_gfa_seq_fa_len_circular_661240_659828
   KEGG R01858; MetaNetX MNXR95613

9. NTP:pyruvate O2-phosphotransferase, EC 2.7.1.40
   H+ + Phosphoenolpyruvate + NDP -> Pyruvate + NTP  (cytosol)
   Genes: Rectum_out_p_ctg_gfa_seq_fa_len_circular_661240_659828
   KEGG R02320; MetaNetX MNXR107441

10. D-fructose-1,6-bisphosphate D-glyceraldehyde-3-phosphate-lyase (glycerone-phosphate-forming), EC 4.1.2.13, 4.1.2.7
   D-fructose-1,6-bisphosphate <-> Glyceraldehyde3-phosphate + Glycerone-phosphate  (cytosol)
   Genes: Rectum_out_p_ctg_gfa_seq_fa_len_circular_11174_12004
   KEGG R01068; MetaNetX MNXR99459

11. Sedoheptulose 1,7-bisphosphate D-glyceraldehyde-3-phosphate-lyase, EC 4.1.2.13, 4.1.2.7
   Sedoheptulose 1,7-bisphosphate <-> D-Erythrose4-phosphate + Glycerone-phosphate  (cytosol)
   Genes: Rectum_out_p_ctg_gfa_seq_fa_len_circular_11174_12004
   KEGG R01829; MetaNetX MNXR99461

12. D-Fructose 1-phosphate D-glyceraldehyde-3-phosphate-lyase, EC 4.1.2.13, 4.1.2.7
   D-fructose-1-phosphate <-> D-Glyceraldehyde + Glycerone-phosphate  (cytosol)
   Genes: Rectum_out_p_ctg_gfa_seq_fa_len_circular_11174_12004
   KEGG R02568; MetaNetX MNXR99460

13. beta-D-fructose-1,6-bisphosphate D-glyceraldehyde-3-phosphate-lyase (glycerone-phosphate-forming), EC 4.1.2.13, 4.1.2.7
   1,6-di-O-phosphonato-beta-D-fructofuranose <-> Glyceraldehyde3-phosphate + Glycerone-phosphate  (cytosol)
   Genes: Rectum_out_p_ctg_gfa_seq_fa_len_circular_11174_12004

14. D-Glyceraldehyde-3-phosphate:NAD+ oxidoreductase(phosphorylating), EC 1.2.1.12
   Phosphate + NAD + Glyceraldehyde3-phosphate <-> H+ + NADH + 1,3-Bisphospho-D-glycerate  (cytosol)
   Genes: Rectum_out_p_ctg_gfa_seq_fa_len_circular_53710_54705
   KEGG R01061; MetaNetX MNXR100040

15. ATP:3-phospho-D-glycerate 1-phosphotransferase, EC 2.7.2.3
   ATP + 3-Phosphoglycerate <-> ADP + 1,3-Bisphospho-D-glycerate  (cytosol)
   Genes: Rectum_out_p_ctg_gfa_seq_fa_len_circular_54820_55992
   KEGG R01512; MetaNetX MNXR102538

16. 2-Phospho-D-glycerate 2,3-phosphomutase, EC 5.4.2.12
   2-Phospho-D-glycerate <-> 3-Phosphoglycerate  (cytosol)
   Genes: Rectum_out_p_ctg_gfa_seq_fa_len_circular_61300_62796
   KEGG R01518; MetaNetX MNXR102547

17. 3-Phospho-D-erythronate hydro-lyase, EC 4.2.1.11
   3-Phospho-D-erythronate <-> H2O + Phosphoenol-4-deoxy-3-tetrulosonate  (cytosol)
   Genes: Rectum_out_p_ctg_gfa_seq_fa_len_circular_1266728_1265493
   KEGG R04206; MetaNetX MNXR108733